# Cardiolipin Biosynthesis CL(18:2(9Z,12Z)/14:0/22:6(4Z,7Z,10Z,13Z,16Z,19Z)/20:5(5Z,8Z,11Z,14Z,17Z)) (SMP0216818)

Organism: Homo sapiens
Category: Metabolic

## Description
Cardiolipin (CL) is an important component of the inner mitochondrial membrane where it constitutes about 20% of the total lipid composition. It is essential for the optimal function of numerous enzymes that are involved in mitochondrial energy metabolism (Wikipedia). Cardiolipin biosynthesis occurs mainly in the mitochondria, but there also exists an alternative synthesis route for CDP-diacylglycerol that takes place in the endoplasmic reticulum. This second route may supplement this pathway. All membrane-localized enzymes are coloured dark green in the image. First, dihydroxyacetone phosphate (or glycerone phosphate) from glycolysis is used by the cytosolic enzyme glycerol-3-phosphate dehydrogenase [NAD(+)] to synthesize sn-glycerol 3-phosphate. Second, the mitochondrial outer membrane enzyme glycerol-3-phosphate acyltransferase esterifies an acyl-group to the sn-1 position of sn-glycerol 3-phosphate to form 1-acyl-sn-glycerol 3-phosphate (lysophosphatidic acid or LPA). Third, the enzyme 1-acyl-sn-glycerol-3-phosphate acyltransferase converts LPA into phosphatidic acid (PA or 1,2-diacyl-sn-glycerol 3-phosphate) by esterifying an acyl-group to the sn-2 position of the glycerol backbone. PA is then transferred to the inner mitochondrial membrane to continue cardiolipin synthesis. Fourth, magnesium-dependent phosphatidate cytidylyltransferase catalyzes the conversion of PA into CDP-diacylglycerol. Fifth, CDP-diacylglycerol--glycerol-3-phosphate 3-phosphatidyltransferase synthesizes phosphatidylglycerophosphate (PGP). Sixth, phosphatidylglycerophosphatase and protein-tyrosine phosphatase dephosphorylates PGP to form phosphatidylglycerol (PG). Last, cardiolipin synthase catalyzes the synthesis of cardiolipin by transferring a phosphatidyl group from a second CDP-diacylglycerol to PG. It requires a divalent metal cation cofactor.

## References
PMID 16678169, PMID 21173190, PMID 22409430, PMID 16460752, PMID 24549054, PMID 7772607, PMID 14702039, PMID 17974005